Murein Biosynthesis in an organism or community that the file does not name
Subsystem of SRR9205626.asm1 (Gibbons-Lab/2021_microbiome_course_data), a genome-scale metabolic model of an organism or community that the file does not name. It holds 16 reactions and 9 genes.
The model file names no subsystems; reactions are grouped by the subsystem or pathway that their identifiers have in BiGG, VMH, KEGG or MetaCyc, so a group may be only a fragment of its pathway.

reaction | equation | compartment | EC | gene rule | PMID
N-Acetylneuraminate pyruvate-lyase | N-Acetyl-D-mannosamine + H2O + Phosphoenolpyruvate <-> N-Acetylneuraminate + Phosphate | cytosol | 2.5.1.56 | - | -
Murein polymerizing transglycosylase | 2 Undecaprenyl-diphospho-N-acetylmuramoyl-(N-acetylglucosamine)-L-ala-D-glu-meso-2,6-diaminopimeloyl-D-ala-D-ala [cytosol] -> 2 H+ [cytosol] + Two linked disacharide pentapeptide murein units (uncrosslinked, middle of chain) [periplasm] + 2 Undecaprenyl diphosphate [cytosol] | several | - | k141_106_243 or k141_64_90 or k141_79_25 or k141_86_324 or (k141_106_243 and k141_79_25) or (k141_64_90 and k141_79_25) or (k141_79_25 and k141_86_324) | -
Murein crosslinking transpeptidase 1A:(A2pm->D-ala) (periplasm) | Two linked disacharide pentapeptide murein units (uncrosslinked, middle of chain) -> D-Alanine + Two disacharide linked murein units, pentapeptide crosslinked tetrapeptide (A2pm->D-ala) (middle of chain) | periplasm | - | k141_106_243 or k141_69_24 or k141_79_21 or k141_86_324 | -
Murein D,D-carboxypeptidase (murein5px4p) (periplasm) | H2O + Two disacharide linked murein units, pentapeptide crosslinked tetrapeptide (A2pm->D-ala) (middle of chain) -> D-Alanine + Two disacharide linked murein units, tetrapeptide corsslinked tetrapeptide (A2pm->D-ala) (middle of chain) | periplasm | 3.4.16.4 | k141_74_95 | -
Murein L,D-carboxypeptidase (murein5px4p) (periplasm) | H2O + Two disacharide linked murein units, pentapeptide crosslinked tetrapeptide (A2pm->D-ala) (middle of chain) -> D-Alanyl-D-alanine + Two disacharide linked murein units, tripeptide crosslinked tetrapeptide (A2pm->D-ala) (middle of chain) | periplasm | 3.4.17.13 | k141_82_34 | -
Murein crosslinking transpeptidase 1B:(A2pm->A2pm) (periplasm) | Two linked disacharide pentapeptide murein units (uncrosslinked, middle of chain) -> D-Alanyl-D-alanine + Two disacharide linked murein units, pentapeptide corsslinked tripeptide (A2pm->A2pm) (middle of chain) | periplasm | - | k141_106_243 or k141_69_24 or k141_82_34 or k141_86_324 | -
Murein L,D-carboxypeptidase (murein5px3p) (periplasm) | H2O + Two disacharide linked murein units, pentapeptide corsslinked tripeptide (A2pm->A2pm) (middle of chain) -> D-Alanyl-D-alanine + Two disacharide linked murein units, tripeptide crosslinked tripeptide (A2pm->A2pm) (middle of chain) | periplasm | 3.4.17.13 | k141_82_34 | -
Murein D,D-carboxypeptidase (murein5p5p) (periplasm) | H2O + Two linked disacharide pentapeptide murein units (uncrosslinked, middle of chain) -> D-Alanine + Two linked disacharide pentapeptide and tetrapeptide murein units (uncrosslinked, middle of chain) | periplasm | 3.4.16.4 | k141_74_95 | -
Murein D,D-carboxypeptidase (murein5p4p) (periplasm) | H2O + Two linked disacharide pentapeptide and tetrapeptide murein units (uncrosslinked, middle of chain) -> D-Alanine + Two linked disacharide tetrapeptide murein units (uncrosslinked, middle of chain) | periplasm | 3.4.16.4 | k141_74_95 | -
Murein L,D-carboxypeptidase (murein4p4p) (periplasm) | H2O + Two linked disacharide tetrapeptide murein units (uncrosslinked, middle of chain) -> D-Alanine + Two linked disacharide tetrapeptide and tripeptide murein units (uncrosslinked, middle of chain) | periplasm | 3.4.17.13 | k141_82_34 | -
Murein L,D-carboxypeptidase (murein4p3p) (periplasm) | H2O + Two linked disacharide tetrapeptide and tripeptide murein units (uncrosslinked, middle of chain) -> D-Alanine + Two linked disacharide tripeptide murein units (uncrosslinked, middle of chain) | periplasm | 3.4.17.13 | k141_82_34 | -
Murein L,D-carboxypeptidase (murein5p5p) (periplasm) | H2O + Two linked disacharide pentapeptide murein units (uncrosslinked, middle of chain) -> D-Alanyl-D-alanine + Two linked disacharide pentapeptide and tripeptide murein units (uncrosslinked, middle of chain) | periplasm | 3.4.17.13 | k141_82_34 | -
Murein D,D-carboxypeptidase (murein5p3p) (periplasm) | H2O + Two linked disacharide pentapeptide and tripeptide murein units (uncrosslinked, middle of chain) -> D-Alanine + Two linked disacharide tetrapeptide and tripeptide murein units (uncrosslinked, middle of chain) | periplasm | 3.4.16.4 | k141_74_95 | -
Murein polymerizing transglycosylase 2 (three linked units) | Two linked disacharide pentapeptide murein units (uncrosslinked, middle of chain) [periplasm] + Undecaprenyl-diphospho-N-acetylmuramoyl-(N-acetylglucosamine)-L-ala-D-glu-meso-2,6-diaminopimeloyl-D-ala-D-ala [cytosol] -> H+ [cytosol] + Three linked disacharide pentapeptide murein units (uncrosslinked, middle of chain) [periplasm] + Undecaprenyl diphosphate [cytosol] | several | - | k141_106_243 or k141_10_44 or k141_64_90 or k141_79_25 or k141_86_324 or (k141_106_243 and k141_79_25) or (k141_64_90 and k141_79_25) or (k141_79_25 and k141_86_324) | -
Murein crosslinking transpeptidase 1A:(A2pm->D-ala) (periplasm) | Three linked disacharide pentapeptide murein units (uncrosslinked, middle of chain) -> 2 D-Alanine + Three disacharide linked murein units (pentapeptide crosslinked tetrapeptide (A2pm->D-ala) tetrapeptide corsslinked tetrapeptide (A2pm->D-ala)) (middle of chain) | periplasm | - | k141_106_243 or k141_69_24 or k141_79_21 or k141_86_324 | -
Murein D,D-carboxypeptidase (murein5px4px4p) (periplasm) | H2O + Three disacharide linked murein units (pentapeptide crosslinked tetrapeptide (A2pm->D-ala) tetrapeptide corsslinked tetrapeptide (A2pm->D-ala)) (middle of chain) -> D-Alanine + Three disacharide linked murein units (tetrapeptide crosslinked tetrapeptide (A2pm->D-ala) & tetrapeptide corsslinked tetrapeptide (A2pm->D-ala)) (middle of chain) | periplasm | 3.4.16.4 | k141_74_95 | -

Genes: k141_106_243, k141_69_24, k141_79_21, k141_86_324, k141_82_34, k141_74_95, k141_64_90, k141_79_25, k141_10_44